A KEGG organism pathway
Organism: Escherichia coli O139:H28 E24377A (ETEC) (Prokaryotes > Bacteria > Enterobacteria > Escherichia)
Derived from the reference map by orthology, which does not show that the pathway is active here.

## Reactions
L-Methionine => S-Adenosyl-L-methionine. Orthophosphate + Diphosphate + S-Adenosyl-L-methionine <=> ATP + L-Methionine + H2O (R00177, EC 2.5.1.6). Catalysed by S-adenosylmethionine synthetase: metK (EcE24377A_3284).
cis-beta-D-Glucosyl-2-hydroxycinnamate => cis-2-Hydroxycinnamate. cis-beta-D-Glucosyl-2-hydroxycinnamate + H2O <=> cis-2-Hydroxycinnamate + D-Glucose (R04998, EC 3.2.1.21). Catalysed by beta-glucosidase: bglX (EcE24377A_2421).
3-Dehydroshikimate => 3,5-Dehydroshikimate. 3-Dehydroshikimate + NADP+ <=> 3,5-Dehydroshikimate + NADPH + H+ (R12885, EC 1.1.1.25). Catalysed by shikimate dehydrogenase: aroE (EcE24377A_3764).

Name of this pathway: Biosynthesis of various plant secondary metabolites - Escherichia coli O139:H28 E24377A (ETEC)
KEGG pathway ecw00999
Class: Metabolism > Biosynthesis of other secondary metabolites
